Cholesterol metabolism in Staphylococcus aureus subsp aureus 21342
Subsystem of AGORA2 Staphylococcus aureus subsp aureus 21342, a genome-scale metabolic model of Staphylococcus aureus subsp aureus 21342, version 2.01. It holds 6 reactions and 5 genes.

- Dimethylallyl diphosphate + Isopentenyl diphosphate → Geranyl diphosphate + Diphosphate in the cytosol. Dimethylallyltranstransferase (EC 2.5.1.1), encoded by unknown genes and SA21342_RS13760 and unknown gene.
- Geranyl diphosphate + Isopentenyl diphosphate → Farnesyl diphosphate + Diphosphate in the cytosol. Geranyltranstransferase (EC 2.5.1.10), encoded by unknown genes and SA21342_RS13760 and unknown gene.
- 2 Farnesyl diphosphate → Dehydrosqualene + 2 Diphosphate in the cytosol. farnesyl-diphosphate:farnesyl-diphosphate farnesyltransferase (4,4-diapophytoene forming), encoded by SA21342_RS10515.
- Farnesyl diphosphate + Isopentenyl diphosphate → 2-trans,6-trans,10-trans-geranylgeranyl diphosphate(3-) + Diphosphate in the cytosol. Farnesyltranstransferase (EC 2.5.1.29), encoded by SA21342_RS07680 or SA21342_RS07690.
- Farnesyl diphosphate + Isopentenyl diphosphate → Diphosphate + trans,trans,cis-Geranylgeranyl diphosphate in the cytosol. Farnesyltranstransferase (Trans, Trans, Cis-Geranylgeranyl Diphosphate-Generating) (EC 2.5.1.-), encoded by SA21342_RS16395.
- CoA + (R)-mevalonate + 2 NADP+ ⇌ 2 H+ + Hydroxymethylglutaryl-CoA + 2 NADPH in the cytosol. (R)-Mevalonate:NADP+ Oxidoreductase (Coa Acylating) (EC 1.1.1.34), no gene assigned.